One subsystem of KBase model GCF_000007765.1, a genome-scale metabolic model of Coxiella burnetii RSA 493: 11 reactions and 9 genes.
The model file names no subsystems; reactions are grouped by the subsystem or pathway that their identifiers have in BiGG, VMH, KEGG or MetaCyc, so a group may be only a fragment of its pathway.

- NAD + L-Malate <-> NADH + Oxaloacetate + H+ in the cytosol. (S)-malate:NAD+ oxidoreductase (EC 1.1.1.299, 1.1.1.37), encoded by mdh [CBU_1241]. KEGG R00342.
- H2O + Acetyl-CoA + Oxaloacetate -> CoA + H+ + Citrate in the cytosol. acetyl-CoA:oxaloacetate C-acetyltransferase (thioester-hydrolysing) (EC 2.3.3.1, 2.3.3.16, 2.3.3.3), encoded by gltA [CBU_1410]. KEGG R00351.
- Citrate <-> H2O + cis-Aconitate in the cytosol. citrate hydro-lyase (cis-aconitate-forming) (EC 4.2.1.3, 4.2.1.4), encoded by acnA [CBU_1720]. KEGG R01325.
- Isocitrate <-> H2O + cis-Aconitate in the cytosol. isocitrate hydro-lyase (cis-aconitate-forming) (EC 4.2.1.3), encoded by acnA [CBU_1720]. KEGG R01900.
- ATP + CoA + Succinate <-> ADP + Phosphate + Succinyl-CoA in the cytosol. Succinate:CoA ligase (ADP-forming) (EC 6.2.1.5), encoded by sucD [CBU_1396] and sucC [CBU_1397]. KEGG R00405.
- Succinyl-CoA + Dihydrolipoamide <-> CoA + S-Succinyldihydrolipoamide in the cytosol. succinyl-CoA:enzyme N6-(dihydrolipoyl)lysine S-succinyltransferase (EC 2.3.1.61), encoded by sucB [CBU_1398]. KEGG R02570.
- Lipoamide + 3-Carboxy-1-hydroxypropyl-ThPP <-> TPP + S-Succinyldihydrolipoamide in the cytosol. 3-Carboxy-1-hydroxypropyl-ThPP:lipoamde (EC 1.2.4.2), encoded by sucA [CBU_1399]. KEGG R03316.
- 2-Oxoglutarate + TPP + H+ -> CO2 + 3-Carboxy-1-hydroxypropyl-ThPP in the cytosol. 2-Oxoglutarate:Thiamin diphosphate 2-oxidoreductase(decarboxylating (EC 1.2.4.2), encoded by sucA [CBU_1399]. KEGG R00621.
- L-Malate <-> H2O + Fumarate in the cytosol. (S)-malate hydro-lyase (fumarate-forming) (EC 4.2.1.2), encoded by fumC [CBU_1096]. KEGG R01082.
- NADP + Isocitrate <-> NADPH + H+ + Oxalosuccinate in the cytosol. Isocitrate:NADP+ oxidoreductase (decarboxylating) (EC 1.1.1.42), encoded by icd [CBU_1200]. KEGG R01899.
- H+ + Oxalosuccinate -> CO2 + 2-Oxoglutarate in the cytosol. oxalosuccinate carboxy-lyase (2-oxoglutarate-forming) (EC 1.1.1.42, 4.1.1.-), encoded by icd [CBU_1200]. KEGG R00268.

Subsystem: Citrate cycle (TCA cycle)